One subsystem of AGORA2 Bacillus cereus VD022, a genome-scale metabolic model of Bacillus cereus VD022, version 2.01: 9 reactions and 22 genes.

reaction | equation | compartment | EC | gene rule | PMID
3-Hydroxyisobutyryl-Coenzyme A Hydrolase | 3-hydroxypropanoyl-CoA(4-) + H2O -> 3-hydroxypropionate + CoA + H+ | cytosol | 3.1.2.4 | IC1_RS13030 or WP_000134894.1 | -
Aminobutyraldehyde Dehydrogenase | 4-Aminobutanal + H2O + NAD+ -> 4-Aminobutanoate + 2 H+ + NADH | cytosol | 1.2.1.-, 1.2.1.19, 1.2.1.3 | (IC1_RS16460 or IC1_RS07180 or WP_000028385.1 or WP_000716437.1) or (IC1_RS05925 or IC1_RS12720 or WP_000414849.1 or WP_000591707.1) | -
4-Aminobutyraldehyde:nad[c]+ oxidoreductase | 4-Aminobutanal + H2O + NADP+ <-> 4-Aminobutanoate + 2 H+ + NADPH | cytosol | 1.2.1.3 | WP_000028385.1 or IC1_RS07180 or WP_000716437.1 or IC1_RS16460 | -
Aspartate 1-Decarboxylase | L-aspartate + H+ -> beta-alanine + CO2 | cytosol | 4.1.1.11, 4.1.1.15 | 718223.3.3642.peg | -
B-alanine-pyruvate aminotransferase | beta-alanine + Pyruvate <-> L-alanine + 3-oxopropanoate | cytosol | 2.6.1.18 | WP_000312919.1 or WP_000648395.1 | -
N-(D-1-carboxyethyl)-beta-alanine:NAD+ oxidoreductase(beta-alanine-forming) | beta-Alanopine + H2O + NAD+ <-> beta-alanine + H+ + NADH + Pyruvate | cytosol | - | IC1_RS27370 or IC1_RS13540 or WP_000637207.1 | -
N-Acetyl-beta-alanine amidohydrolase | H2O + N-Acetyl-beta-alanine <-> Acetate + beta-alanine | cytosol | - | WP_002082222.1 or IC1_RS04405 | -
beta-Alanyl-CoA cmmonia-lyase | beta-Alanyl-CoA <-> H+ + Ammonium + acryloyl-CoA(4-) | cytosol | - | IC1_RS01350 or WP_000041244.1 or IC1_RS07205 or WP_000813972.1 | -
Beta-Aminopropion Aldehyde:NAD+ Oxidoreductase | beta-Aminopropion aldehyde + H2O + NAD+ -> beta-alanine + 2 H+ + NADH | cytosol | - | WP_000028385.1 or IC1_RS07180 or WP_000716437.1 or IC1_RS16460 | -

Genes: IC1_RS13030, WP_000134894.1, IC1_RS16460, IC1_RS07180, WP_000028385.1, WP_000716437.1, IC1_RS05925, IC1_RS12720, WP_000414849.1, WP_000591707.1, WP_000312919.1, WP_000648395.1, 718223.3.3642.peg, IC1_RS01350, WP_000041244.1, IC1_RS07205, WP_000813972.1, IC1_RS27370, IC1_RS13540, WP_000637207.1, WP_002082222.1, IC1_RS04405

Subsystem: Beta-alanine metabolism